Polyketide sugar unit biosynthesis - Microbacterium sp. PAMC 28756
KEGG pathway mip00523
Organism: Microbacterium sp. PAMC 28756 (Prokaryotes > Bacteria > Actinomycetota > Microbacterium)
Projected from a reference pathway through KEGG orthologs, so not all of it need apply to this organism.
Class: Metabolism > Metabolism of terpenoids and polyketides

dTDP-L-Rha biosynthesis, Glc-1P => dTDP-L-Rha (module M00793, complete in this genome)
1) D-Glucose 1-phosphate => dTDP-glucose. dTTP + D-Glucose 1-phosphate <=> Diphosphate + dTDP-glucose (R02328, EC 2.7.7.24). Catalysed by glucose-1-phosphate thymidylyltransferase: AXH82_12490.
2) dTDP-glucose => dTDP-4-oxo-6-deoxy-D-glucose. dTDP-glucose <=> dTDP-4-oxo-6-deoxy-D-glucose + H2O (R06513, EC 4.2.1.46). Catalysed by dTDP-glucose 4,6-dehydratase: AXH82_12485.
3) dTDP-4-oxo-6-deoxy-D-glucose <=> dTDP-4-dehydro-beta-L-rhamnose (R06514, EC 5.1.3.13). Catalysed by dTDP-4-dehydrorhamnose 3,5-epimerase/reductase: AXH82_12480.
4) dTDP-4-dehydro-beta-L-rhamnose => dTDP-L-rhamnose. dTDP-L-rhamnose + NADP+ <=> dTDP-4-dehydro-beta-L-rhamnose + NADPH + H+ (R02777, EC 1.1.1.133). Catalysed by dTDP-4-dehydrorhamnose 3,5-epimerase/reductase: AXH82_12480.

Compounds on the reference map, across all species
D-Glucose 1-phosphate; dTDP-4-dehydro-beta-L-rhamnose; dTDP-glucose; dTDP-6-deoxy-beta-L-talose; dTDP-L-rhamnose; dTDP-4-amino-4,6-dideoxy-D-glucose; dTDP-D-glucuronate; dTDP-3,4-dioxo-2,6-dideoxy-D-glucose; dTDP-D-fucose; dTDP-4-dimethylamino-4,6-dideoxy-5-C-methyl-D-allose; dTDP-4-oxo-5-C-methyl-L-rhamnose; dTDP-4-amino-4,6-dideoxy-5-C-methyl-D-allose; dTDP-4-oxo-6-deoxy-D-glucose; dTDP-3-oxo-6-deoxy-D-glucose; dTDP-3-oxo-4,6-dideoxy-D-glucose; dTDP-3-amino-3,4,6-trideoxy-D-glucose; dTDP-D-desosamine; dTDP-6-deoxy-D-allose; dTDP-3-methyl-4-oxo-2,6-dideoxy-L-allose; dTDP-L-mycarose; Maltol; dTDP-L-megosamine; dTDP-L-olivose; dTDP-L-oleandrose; dTDP-4-oxo-2,6-dideoxy-D-glucose; dTDP-3-amino-3,6-dideoxy-D-glucose; dTDP-4-oxo-6-deoxy-D-allose; dTDP-4-oxo-2,6-dideoxy-L-mannose; dTDP-4-oxo-2,6-dideoxy-D-allose; dTDP-D-mycaminose; dTDP-3-amino-2,3,6-trideoxy-4-keto-D-glucose; dTDP-5-dimethyl-L-lyxose; dTDP-3-oxo-2,6-dideoxy-D-glucose; dTDP-2,6-dideoxy-D-kanosamine; dTDP-D-angolosamine; dTDP-4-oxo-2,3,6-trideoxy-D-glucose; dTDP-4-amino-2,3,4,6-tetradeoxy-D-glucose; dTDP-D-forosamine; dTDP-3-methyl-4-oxo-2,6-dideoxy-D-glucose; dTDP-3-amino-3,6-dideoxy-alpha-D-galactopyranose; dTDP-3-dimethylamino-3,6-dideoxy-alpha-D-galactopyranose; dTDP-3-dehydro-6-deoxy-alpha-D-galactopyranose; dTDP-3-acetamido-3,6-dideoxy-alpha-D-galactopyranose; dTDP-alpha-D-fucofuranose; dTDP-3-O-methyl-4-oxo-2,6-dideoxy-L-mannose; dTDP-3-N,N-dimethylamino-2,3,6-trideoxy-4-keto-D-glucose; dTDP-3-N,N-dimethylamino-4-oxo-2,3,6-trideoxy-L-allose; dTDP-4-hydroxyamino-4,6-dideoxy-alpha-D-glucose; dTDP-4-deoxy-4-thio-alpha-D-digitoxose; dTDP-3-O-methyl-beta-L-rhamnose; dTDP-4-oxo-alpha-D-xylose; dTDP-4-oxo-2-deoxy-alpha-D-pentos-2-ene; dTDP-4-oxo-2-deoxy-beta-L-xylose; dTDP-4-amino-2,4-dideoxy-beta-L-xylose; dTDP-4-methylamino-2,4-dideoxy-beta-L-xylose; dTDP-4-ethylamino-3-O-methyl-2,4-dideoxy-L-threo-pentopyranose; dTDP-3-methyl-4-oxo-alpha-D-ribopyranose; dTDP-madurosamine

Modules complete in this genome
dTDP-L-Rha biosynthesis, Glc-1P => dTDP-L-Rha (M00793)

Related pathways
Novobiocin biosynthesis; Amino sugar and nucleotide sugar metabolism; Streptomycin biosynthesis
